One subsystem of AGORA2 Salmonella enterica subsp enterica serovar Enteritidis str 653049 13 19, a genome-scale metabolic model of Salmonella enterica subsp enterica serovar Enteritidis str 653049 13 19, version 2.01: 34 reactions and 65 genes.

1. S-(2-Hydroxyacyl)glutathione hydrolase
   Water + S-(2-Hydroxyacyl)glutathione ⇌ 2-Hydroxy carboxylate + Reduced glutathione  (cytosol)
   Genes: WP_000286124.1

2. Lactoylglutathione Lyase, EC 4.4.1.5
   Reduced glutathione + methylglyoxal → (R)-S-lactoylglutathionate(1-)  (cytosol)
   Genes: WP_001237787.1 or SEEE1319_RS34035

3. Hydroxyacylglutathione Hydrolase, EC 3.1.2.6
   Water + (R)-S-lactoylglutathionate(1-) → Reduced glutathione + proton + D-lactate  (cytosol)
   Genes: (WP_001052774.1 or SEEE1319_RS43975) or WP_000286124.1

4. D-Lactate dehydrogenase irreversible, EC 1.1.2.4, 1.1.2.5
   2 Ferricytochrome c + D-lactate → 2 Ferrocytochrome C + 2 proton + Pyruvate  (cytosol)
   Genes: SEEE1319_RS39095 or WP_000095232.1 or SEEE1319_RS28130

5. 2-aceto-2-hydroxybutanoate synthase, EC 2.2.1.6
   2-Oxobutanoate + proton + Pyruvate → (S)-2-Aceto-2-hydroxybutanoate + Carbon dioxide  (cytosol)
   Genes: WP_000168439.1

6. acetylenedicarboxylate carboxy-lyase (pyruvate-forming)
   Acetylenedicarboxylate + Water + proton ⇌ Carbon dioxide + Pyruvate  (cytosol)
   Genes: WP_001173257.1

7. D-Lactate Dehydrogenase, EC 1.1.1.28
   D-lactate + Nicotinamide adenine dinucleotide ⇌ proton + Nicotinamide adenine dinucleotide - reduced + Pyruvate  (cytosol)
   Genes: (SEEE1319_RS39095 or WP_000095232.1 or SEEE1319_RS28130) or (SEEE1319_RS39095 or WP_000095232.1 or SEEE1319_RS28130)

8. pyruvate formate lyase, EC 2.3.1.54
   Coenzyme A + Pyruvate → Acetyl-CoA + Formate  (cytosol)
   Genes: (SEEE1319_RS45840 or SEEE1319_RS32185 or SEEE1319_RS27050 or SEEE1319_RS32615) or (SEEE1319_RS32195 or SEEE1319_RS32610 or SEEE1319_RS27055)

9. acetaldehyde dehydrogenase (acetylating), EC 1.2.1.10
   Acetaldehyde + Coenzyme A + Nicotinamide adenine dinucleotide ⇌ Acetyl-CoA + proton + Nicotinamide adenine dinucleotide - reduced  (cytosol)
   Genes: SEEE1319_RS42980 or SEEE1319_RS27440

10. Acetyl-CoA:carbon-dioxide ligase (ADP-forming), EC 6.4.1.2
   Acetyl-CoA + Carboxybiotin-carboxyl-carrier protein → Holocarboxylase (biotin covalent bound to Lys residue of apoC) + Malonyl-CoA  (cytosol)
   Genes: SEEE1319_RS33460 and SEEE1319_RS35120

11. Pyruvate-flavodoxin oxidoreductase (EC 1.2.7.-), EC 1.2.7.1
   Acetyl-CoA + Carbon dioxide + Reduced ferredoxin ⇌ Coenzyme A + Oxidized ferredoxin + proton + Pyruvate  (cytosol)
   Genes: SEEE1319_RS28145

12. pyruvate oxidase, EC 1.2.2.2
   Water + Pyruvate + Ubiquinone-8 → Acetate + Carbon dioxide + Ubiquinol-8  (cytosol)
   Genes: SEEE1319_RS32350

13. acetate kinase, EC 2.7.2.1
   Acetate + ATP ⇌ Acetyl phosphate + ADP  (cytosol)
   Genes: (SEEE1319_RS34970 or SEEE1319_RS45845 or WP_000095689.1) or (WP_000120647.1 or SEEE1319_RS45845)

14. acylphosphatase (2), EC 3.6.1.7
   Acetyl phosphate + Water → Acetate + proton + hydrogenphosphate  (cytosol)
   Genes: SEEE1319_RS31860

15. Pyrophosphate:acetate phosphotransferase
   Acetate + Diphosphate → Acetyl phosphate + hydrogenphosphate  (cytosol)
   Genes: WP_000855344.1 or SEEE1319_RS30420 or SEEE1319_RS40840 or WP_000428751.1

16. phosphotransacetylase, EC 2.3.1.8
   Acetyl-CoA + hydrogenphosphate ⇌ Acetyl phosphate + Coenzyme A  (cytosol)
   Genes: SEEE1319_RS34975 or WP_000086692.1 or WP_000582935.1

17. pyruvate decarboxylase, EC 4.1.1.1
   proton + Pyruvate → Acetaldehyde + Carbon dioxide  (cytosol)
   Genes: SEEE1319_RS35330 or SEEE1319_RS35330

18. pyruvate oxidase, EC 1.2.3.3
   proton + O2 + hydrogenphosphate + Pyruvate → Acetyl phosphate + Carbon dioxide + Hydrogen peroxide  (cytosol)
   Genes: WP_000815308.1

19. D-lactate dehydrogenase, EC 1.1.2.4
   D-lactate + Ubiquinone-8 → Pyruvate + Ubiquinol-8  (cytosol)
   Genes: SEEE1319_RS39095 or WP_000095232.1 or SEEE1319_RS28130

20. L-Citramalyl-CoA hydro-lyase
   (3S)-citramalyl-CoA(5-) ⇌ Water + itaconyl-CoA(5-)  (cytosol)
   Genes: SEEE1319_RS24780

21. aldehyde dehydrogenase (aminoacetaldehyde, nad[c]), EC 1.2.1.3
   Aminoacetaldehyde + Water + Nicotinamide adenine dinucleotide ⇌ Glycine + 2 proton + Nicotinamide adenine dinucleotide - reduced  (cytosol)
   Genes: WP_000183988.1 or WP_001286397.1 or WP_000153505.1 or SEEE1319_RS45285 or WP_001097684.1

22. (R)-Acetoin racemase
   (R)-Acetoin ⇌ (S)-Acetoin  (cytosol)
   Genes: SEEE1319_RS26870 or SEEE1319_RS35765 or WP_000816284.1

23. 2-Oxogluterate synthase, EC 1.2.4.2, 1.8.1.4, 2.3.1.61
   Carbon dioxide + Nicotinamide adenine dinucleotide - reduced + Succinyl-CoA → 2-Oxoglutarate + Coenzyme A + Nicotinamide adenine dinucleotide  (cytosol)
   Genes: SEEE1319_RS38220 or SEEE1319_RS38225 or WP_000972965.1

24. alcohol dehydrogenase (glycerol), EC 1.1.1.1
   D-Glyceraldehyde + proton + Nicotinamide adenine dinucleotide - reduced ⇌ Glycerol + Nicotinamide adenine dinucleotide  (cytosol)
   Genes: WP_000645184.1 or SEEE1319_RS40750 or SEEE1319_RS27440 or SEEE1319_RS27730 or WP_000864924.1 or WP_000152558.1

25. 2-Hydroxyethylenedicarboxylate hydro-lyase
   enol-Oxaloacetate ⇌ Acetylenedicarboxylate + Water  (cytosol)
   Genes: WP_001173257.1

26. Lactaldehyde Dehydrogenase, EC 1.2.1.22
   Water + (S)-lactaldehyde + Nicotinamide adenine dinucleotide → 2 proton + L-lactate + Nicotinamide adenine dinucleotide - reduced  (cytosol)
   Genes: SEEE1319_RS36740 or SEEE1319_RS26690

27. S lactate acetaldehyde lyase formate forming
   L-lactate → Acetaldehyde + Formate  (cytosol)
   Genes: SEEE1319_RS43370

28. L-Lactate dehydrogenase, irreversible
   2 Ferricytochrome c + L-lactate → 2 Ferrocytochrome C + 2 proton + Pyruvate  (cytosol)
   Genes: SEEE1319_RS36810

29. L-Lactate dehydrogenase (ubiquinone), EC 1.1.2.3
   L-lactate + Ubiquinone-8 → Pyruvate + Ubiquinol-8  (cytosol)
   Genes: SEEE1319_RS36810

30. L-Lactate dehydrogenase (menaquinone), EC 1.1.2.3
   L-lactate + Menaquinone 8 → Menaquinol 8 + Pyruvate  (cytosol)
   Genes: SEEE1319_RS36810

31. Lactaldehyde reductase (glycolaldehyde)
   glycolaldehyde + proton + Nicotinamide adenine dinucleotide - reduced ⇌ 1,2-Ethanediol + Nicotinamide adenine dinucleotide  (cytosol)
   Genes: WP_000009264.1

32. Malic Enzyme (NADP), EC 1.1.1.40
   L-malate + Nicotinamide adenine dinucleotide phosphate → Carbon dioxide + Nicotinamide adenine dinucleotide phosphate - reduced + Pyruvate  (cytosol)
   Genes: WP_000344299.1 or SEEE1319_RS43020

33. Methylglyoxal Synthase, EC 4.2.3.3
   Dihydroxyacetone phosphate → methylglyoxal + hydrogenphosphate  (cytosol)
   Genes: WP_000424187.1 or SEEE1319_RS31895

34. phosphoenolpyruvate carboxylase, EC 4.1.1.31
   Carbon dioxide + Water + Phosphoenolpyruvate → proton + Oxaloacetate + hydrogenphosphate  (cytosol)
   Genes: WP_001005548.1 or SEEE1319_RS27075

Genes: WP_000286124.1, SEEE1319_RS24780, WP_000183988.1, WP_001286397.1, WP_000153505.1, SEEE1319_RS45285, WP_001097684.1, SEEE1319_RS42980, SEEE1319_RS27440, SEEE1319_RS33460, SEEE1319_RS35120, WP_000168439.1, SEEE1319_RS34970, SEEE1319_RS45845, WP_000095689.1, WP_000120647.1, WP_001173257.1, SEEE1319_RS26870, SEEE1319_RS35765, WP_000816284.1, SEEE1319_RS31860, SEEE1319_RS38220, SEEE1319_RS38225, WP_000972965.1, WP_000645184.1, SEEE1319_RS40750, SEEE1319_RS27730, WP_000864924.1, WP_000152558.1, SEEE1319_RS39095, WP_000095232.1, SEEE1319_RS28130, WP_001052774.1, SEEE1319_RS43975, SEEE1319_RS43370, SEEE1319_RS36740, SEEE1319_RS26690, WP_000009264.1, WP_001237787.1, SEEE1319_RS34035, SEEE1319_RS36810, WP_000344299.1, SEEE1319_RS43020, WP_000424187.1, SEEE1319_RS31895, SEEE1319_RS45840, SEEE1319_RS32185, SEEE1319_RS27050, SEEE1319_RS32615, SEEE1319_RS32195, SEEE1319_RS32610, SEEE1319_RS27055, SEEE1319_RS28145, SEEE1319_RS32350, WP_001005548.1, SEEE1319_RS27075, WP_000855344.1, SEEE1319_RS30420, SEEE1319_RS40840, WP_000428751.1, SEEE1319_RS34975, WP_000086692.1, WP_000582935.1, SEEE1319_RS35330, WP_000815308.1

Subsystem: Pyruvate metabolism